Pathway: Biosynthesis of secondary metabolites - Caldivirga maquilingensis (part 1 of 2)
KEGG pathway cma01110
Organism: Caldivirga maquilingensis (Prokaryotes > Archaea > Thermoproteota > Caldivirga)
Derived from the reference map by orthology, which does not show that the pathway is active here.
Class: Pathway map

[C5 isoprenoid biosynthesis, mevalonate pathway, archaea (module M00849, complete in this genome)]
(1) Acetyl-CoA <=> Acetoacetyl-CoA. 2 Acetyl-CoA <=> CoA + Acetoacetyl-CoA (R00238, EC 2.3.1.9). Catalysed by acetyl-CoA C-acetyltransferase: Cmaq_1242, Cmaq_1941.
(2) Acetoacetyl-CoA + Acetyl-CoA <=> (S)-3-Hydroxy-3-methylglutaryl-CoA. (S)-3-Hydroxy-3-methylglutaryl-CoA + CoA <=> Acetyl-CoA + H2O + Acetoacetyl-CoA (R01978, EC 2.3.3.10). Catalysed by hydroxymethylglutaryl-CoA synthase: Cmaq_1240.
(3) (S)-3-Hydroxy-3-methylglutaryl-CoA <=> (R)-Mevalonate. (R)-Mevalonate + CoA + 2 NADP+ <=> (S)-3-Hydroxy-3-methylglutaryl-CoA + 2 NADPH + 2 H+ (R02082, EC 1.1.1.34). Catalysed by hydroxymethylglutaryl-CoA reductase (NADPH): Cmaq_0412.
(4) (R)-Mevalonate <=> (R)-5-Phosphomevalonate. ATP + (R)-Mevalonate <=> ADP + (R)-5-Phosphomevalonate (R02245, EC 2.7.1.36). Catalysed by mevalonate kinase: Cmaq_0966.
(5) (R)-5-Phosphomevalonate <=> trans-Anhydromevalonate 5-phosphate. (R)-5-Phosphomevalonate <=> trans-Anhydromevalonate 5-phosphate + H2O (R12894, EC 4.2.1.182). Catalysed by phosphomecalonate degydratase small subunit: Cmaq_1865; phosphomecalonate degydratase large subunit: Cmaq_0991.
(6) trans-Anhydromevalonate 5-phosphate <=> Isopentenyl phosphate. trans-Anhydromevalonate 5-phosphate <=> Isopentenyl phosphate + CO2 (R12895, EC 4.1.1.126). Catalysed by flavin prenyltransferase: Cmaq_0743; anhydromevalonate phosphate decarboxylase: Cmaq_0422.
(7) From the product of step 3: (R)-Mevalonate <=> (R)-Mevalonate 3-phosphate. Reaction R10779. No gene is listed for this step.
(8) (R)-Mevalonate 3-phosphate <=> (R)-Mevalonate 3,5-bisphosphate. Reaction R10780. No gene is listed for this step.
(9) (R)-Mevalonate 3,5-bisphosphate <=> Isopentenyl phosphate. Reaction R10781. No gene is listed for this step.
(10) Isopentenyl phosphate <=> Isopentenyl diphosphate. ATP + Isopentenyl phosphate <=> ADP + Isopentenyl diphosphate (R10093, EC 2.7.4.26). Catalysed by isopentenyl phosphate kinase: Cmaq_1001.
(11) Isopentenyl diphosphate <=> Dimethylallyl diphosphate (R01123, EC 5.3.3.2). Catalysed by isopentenyl-diphosphate Delta-isomerase: Cmaq_0231, Cmaq_1145.

[Tryptophan biosynthesis, chorismate => tryptophan (module M00023, complete in this genome)]
(1) Chorismate <=> Anthranilate. Chorismate + Ammonia <=> Anthranilate + Pyruvate + H2O (R00985, EC 4.1.3.27). Catalysed by anthranilate synthase component I: Cmaq_1043; anthranilate synthase component II: Cmaq_1042. Alternatively: Chorismate + L-Glutamine <=> Anthranilate + Pyruvate + L-Glutamate (R00986, EC 4.1.3.27). Catalysed by anthranilate synthase component I: Cmaq_1043; anthranilate synthase component II: Cmaq_1042.
(2) Anthranilate <=> N-(5-Phospho-D-ribosyl)anthranilate. N-(5-Phospho-D-ribosyl)anthranilate + Diphosphate <=> Anthranilate + 5-Phospho-alpha-D-ribose 1-diphosphate (R01073, EC 2.4.2.18). Catalysed by anthranilate phosphoribosyltransferase: Cmaq_1045.
(3) N-(5-Phospho-D-ribosyl)anthranilate <=> 1-(2-Carboxyphenylamino)-1-deoxy-D-ribulose 5-phosphate (R03509, EC 5.3.1.24). Catalysed by phosphoribosylanthranilate isomerase: Cmaq_1044.
(4) 1-(2-Carboxyphenylamino)-1-deoxy-D-ribulose 5-phosphate <=> Indoleglycerol phosphate. 1-(2-Carboxyphenylamino)-1-deoxy-D-ribulose 5-phosphate <=> Indoleglycerol phosphate + CO2 + H2O (R03508, EC 4.1.1.48). Catalysed by indole-3-glycerol phosphate synthase: Cmaq_0131.
(5) Indoleglycerol phosphate <=> L-Tryptophan. L-Serine + Indoleglycerol phosphate <=> L-Tryptophan + D-Glyceraldehyde 3-phosphate + H2O (R02722, EC 4.2.1.20). Catalysed by tryptophan synthase alpha chain: Cmaq_1047; tryptophan synthase beta chain: Cmaq_1046; tryptophan synthase beta chain: Cmaq_0990.

[Threonine biosynthesis, aspartate => homoserine => threonine (module M00018, complete in this genome)]
(1) L-Aspartate <=> 4-Phospho-L-aspartate. ATP + L-Aspartate <=> ADP + 4-Phospho-L-aspartate (R00480, EC 2.7.2.4). Catalysed by aspartate kinase: Cmaq_0009.
(2) 4-Phospho-L-aspartate <=> L-Aspartate 4-semialdehyde. L-Aspartate 4-semialdehyde + Orthophosphate + NADP+ <=> 4-Phospho-L-aspartate + NADPH + H+ (R02291, EC 1.2.1.11). Catalysed by aspartate-semialdehyde dehydrogenase: Cmaq_0008.
(3) L-Aspartate 4-semialdehyde <=> L-Homoserine. L-Homoserine + NAD+ <=> L-Aspartate 4-semialdehyde + NADH + H+ (R01773, EC 1.1.1.3). Catalysed by homoserine dehydrogenase: Cmaq_0731. Alternatively: L-Homoserine + NADP+ <=> L-Aspartate 4-semialdehyde + NADPH + H+ (R01775, EC 1.1.1.3). Catalysed by homoserine dehydrogenase: Cmaq_0731.
(4) L-Homoserine <=> O-Phospho-L-homoserine. ATP + L-Homoserine <=> ADP + O-Phospho-L-homoserine (R01771, EC 2.7.1.39). Catalysed by homoserine kinase: Cmaq_0261.
(5) O-Phospho-L-homoserine <=> L-Threonine. O-Phospho-L-homoserine + H2O <=> L-Threonine + Orthophosphate (R01466, EC 4.2.3.1). Catalysed by threonine synthase: Cmaq_0358, Cmaq_1074, Cmaq_1771.

[Leucine biosynthesis, 2-oxoisovalerate => 2-oxoisocaproate (module M00432, complete in this genome)]
(1) 3-Methyl-2-oxobutanoic acid + Acetyl-CoA <=> alpha-Isopropylmalate. alpha-Isopropylmalate + CoA <=> Acetyl-CoA + 3-Methyl-2-oxobutanoic acid + H2O (R01213, EC 2.3.3.13). Catalysed by 2-isopropylmalate synthase: Cmaq_0702, Cmaq_1171.
(2) alpha-Isopropylmalate <=> (2R,3S)-3-Isopropylmalate. alpha-Isopropylmalate <=> 2-Isopropylmaleate + H2O (R03968, EC 4.2.1.33). Catalysed by 3-isopropylmalate/(R)-2-methylmalate dehydratase large subunit: Cmaq_1167; 3-isopropylmalate/(R)-2-methylmalate dehydratase small subunit: Cmaq_1173. Then: (2R,3S)-3-Isopropylmalate <=> 2-Isopropylmaleate + H2O (R04001, EC 4.2.1.33). Catalysed by 3-isopropylmalate/(R)-2-methylmalate dehydratase large subunit: Cmaq_1167; 3-isopropylmalate/(R)-2-methylmalate dehydratase small subunit: Cmaq_1173.
(3) (2R,3S)-3-Isopropylmalate => 4-Methyl-2-oxopentanoate. (2R,3S)-3-Isopropylmalate + NAD+ <=> (2S)-2-Isopropyl-3-oxosuccinate + NADH + H+ (R04426, EC 1.1.1.85). Catalysed by 3-isopropylmalate dehydrogenase: Cmaq_1172. Then: 4-Methyl-2-oxopentanoate + CO2 <=> (2S)-2-Isopropyl-3-oxosuccinate (R01652). Non-enzymatic.

[C10-C20 isoprenoid biosynthesis, bacteria (module M00364, complete in this genome)]
(1) Dimethylallyl diphosphate + Isopentenyl diphosphate <=> Geranyl diphosphate. Dimethylallyl diphosphate + Isopentenyl diphosphate <=> Diphosphate + Geranyl diphosphate (R01658, EC 2.5.1.1). Catalysed by geranylgeranyl diphosphate synthase, type I: Cmaq_0637.
(2) Geranyl diphosphate + Isopentenyl diphosphate <=> trans,trans-Farnesyl diphosphate. Geranyl diphosphate + Isopentenyl diphosphate <=> Diphosphate + trans,trans-Farnesyl diphosphate (R02003, EC 2.5.1.10). Catalysed by geranylgeranyl diphosphate synthase, type I: Cmaq_0637.
(3) trans,trans-Farnesyl diphosphate + Isopentenyl diphosphate <=> Geranylgeranyl diphosphate. trans,trans-Farnesyl diphosphate + Isopentenyl diphosphate <=> Diphosphate + Geranylgeranyl diphosphate (R02061, EC 2.5.1.29). Catalysed by geranylgeranyl diphosphate synthase, type I: Cmaq_0637.

[Histidine biosynthesis, PRPP => histidine (module M00026, partly present)]
(1) 5-Phospho-alpha-D-ribose 1-diphosphate <=> 1-(5-Phospho-D-ribosyl)-ATP. 1-(5-Phospho-D-ribosyl)-ATP + Diphosphate <=> ATP + 5-Phospho-alpha-D-ribose 1-diphosphate (R01071, EC 2.4.2.17). Catalysed by ATP phosphoribosyltransferase: Cmaq_1400.
(2) 1-(5-Phospho-D-ribosyl)-ATP <=> Phosphoribosyl-AMP. 1-(5-Phospho-D-ribosyl)-ATP + H2O <=> Phosphoribosyl-AMP + Diphosphate (R04035, EC 3.6.1.31). Catalysed by phosphoribosyl-ATP pyrophosphohydrolase: Cmaq_1406.
(3) Phosphoribosyl-AMP <=> 5-(5-Phospho-D-ribosylaminoformimino)-1-(5-phosphoribosyl)-imidazole-4-carboxamide. Phosphoribosyl-AMP + H2O <=> 5-(5-Phospho-D-ribosylaminoformimino)-1-(5-phosphoribosyl)-imidazole-4-carboxamide (R04037, EC 3.5.4.19). Catalysed by phosphoribosyl-AMP cyclohydrolase: Cmaq_1404.
(4) 5-(5-Phospho-D-ribosylaminoformimino)-1-(5-phosphoribosyl)-imidazole-4-carboxamide <=> N-(5'-Phospho-D-1'-ribulosylformimino)-5-amino-1-(5''-phospho-D-ribosyl)-4-imidazolecarboxamide. Reaction R04640. No gene is listed for this step.
(5) N-(5'-Phospho-D-1'-ribulosylformimino)-5-amino-1-(5''-phospho-D-ribosyl)-4-imidazolecarboxamide <=> D-erythro-1-(Imidazol-4-yl)glycerol 3-phosphate. N-(5'-Phospho-D-1'-ribulosylformimino)-5-amino-1-(5''-phospho-D-ribosyl)-4-imidazolecarboxamide + L-Glutamine <=> D-erythro-1-(Imidazol-4-yl)glycerol 3-phosphate + 1-(5'-Phosphoribosyl)-5-amino-4-imidazolecarboxamide + L-Glutamate (R04558, EC 4.3.2.10). Catalysed by imidazole glycerol-phosphate synthase subunit HisF: Cmaq_1403; imidazole glycerol-phosphate synthase subunit HisH: Cmaq_1405.
(6) D-erythro-1-(Imidazol-4-yl)glycerol 3-phosphate <=> 3-(Imidazol-4-yl)-2-oxopropyl phosphate. D-erythro-1-(Imidazol-4-yl)glycerol 3-phosphate <=> 3-(Imidazol-4-yl)-2-oxopropyl phosphate + H2O (R03457, EC 4.2.1.19). Catalysed by imidazoleglycerol-phosphate dehydratase / histidinol-phosphatase: Cmaq_1402.
(7) 3-(Imidazol-4-yl)-2-oxopropyl phosphate <=> L-Histidinol phosphate. L-Histidinol phosphate + 2-Oxoglutarate <=> 3-(Imidazol-4-yl)-2-oxopropyl phosphate + L-Glutamate (R03243, EC 2.6.1.9). Catalysed by histidinol-phosphate aminotransferase: Cmaq_1410.
(8) L-Histidinol phosphate <=> L-Histidinol. L-Histidinol phosphate + H2O <=> L-Histidinol + Orthophosphate (R03013, EC 3.1.3.15). Catalysed by imidazoleglycerol-phosphate dehydratase / histidinol-phosphatase: Cmaq_1402.
(9) L-Histidinol <=> L-Histidinal. L-Histidinol + NAD+ <=> L-Histidinal + NADH + H+ (R03012, EC 1.1.1.23). Catalysed by histidinol dehydrogenase: Cmaq_1407.
(10) L-Histidinal <=> L-Histidine. L-Histidinal + H2O + NAD+ <=> L-Histidine + NADH + H+ (R01163, EC 1.1.1.23). Catalysed by histidinol dehydrogenase: Cmaq_1407.

[Valine/isoleucine biosynthesis, pyruvate => valine / 2-oxobutanoate => isoleucine (module M00019, partly present)]
(1) Pyruvate <=> (S)-2-Acetolactate. (S)-2-Acetolactate + CO2 <=> 2 Pyruvate (R00226, EC 2.2.1.6). Catalysed by acetolactate synthase I/II/III large subunit: Cmaq_0984, Cmaq_1170, Cmaq_1817; acetolactate synthase II small subunit: Cmaq_1169.
(2) (S)-2-Acetolactate <=> 3-Hydroxy-3-methyl-2-oxobutanoic acid (R05071, EC 1.1.1.86). Catalysed by ketol-acid reductoisomerase: Cmaq_1168.
(3) 3-Hydroxy-3-methyl-2-oxobutanoic acid <=> (R)-2,3-Dihydroxy-3-methylbutanoate. (R)-2,3-Dihydroxy-3-methylbutanoate + NADP+ <=> 3-Hydroxy-3-methyl-2-oxobutanoic acid + NADPH + H+ (R04440, EC 1.1.1.86). Catalysed by ketol-acid reductoisomerase: Cmaq_1168.
  Alternative to steps 2-3: (S)-2-Acetolactate => (R)-2,3-Dihydroxy-3-methylbutanoate. (R)-2,3-Dihydroxy-3-methylbutanoate + NADP+ <=> (S)-2-Acetolactate + NADPH + H+ (R04439, EC 1.1.1.86). Catalysed by ketol-acid reductoisomerase: Cmaq_1168.
(4) (R)-2,3-Dihydroxy-3-methylbutanoate <=> 3-Methyl-2-oxobutanoic acid. (R)-2,3-Dihydroxy-3-methylbutanoate <=> 3-Methyl-2-oxobutanoic acid + H2O (R04441, EC 4.2.1.9). Catalysed by dihydroxy-acid dehydratase: Cmaq_1758.
(5) 3-Methyl-2-oxobutanoic acid <=> L-Valine. Reaction R01214. No gene is listed for this step.
(6) New starting compound: 2-Oxobutanoate <=> (S)-2-Aceto-2-hydroxybutanoate. Pyruvate + 2-Oxobutanoate <=> (S)-2-Aceto-2-hydroxybutanoate + CO2 (R08648, EC 2.2.1.6). Catalysed by acetolactate synthase I/II/III large subunit: Cmaq_0984, Cmaq_1170, Cmaq_1817; acetolactate synthase II small subunit: Cmaq_1169.
(7) (S)-2-Aceto-2-hydroxybutanoate <=> (R)-3-Hydroxy-3-methyl-2-oxopentanoate (R05069, EC 1.1.1.86). Catalysed by ketol-acid reductoisomerase: Cmaq_1168.
(8) (R)-3-Hydroxy-3-methyl-2-oxopentanoate <=> (R)-2,3-Dihydroxy-3-methylpentanoate. (R)-2,3-Dihydroxy-3-methylpentanoate + NADP+ <=> (R)-3-Hydroxy-3-methyl-2-oxopentanoate + NADPH + H+ (R05068, EC 1.1.1.86). Catalysed by ketol-acid reductoisomerase: Cmaq_1168.
(9) (R)-2,3-Dihydroxy-3-methylpentanoate <=> (S)-3-Methyl-2-oxopentanoic acid. (R)-2,3-Dihydroxy-3-methylpentanoate <=> (S)-3-Methyl-2-oxopentanoic acid + H2O (R05070, EC 4.2.1.9). Catalysed by dihydroxy-acid dehydratase: Cmaq_1758.
(10) (S)-3-Methyl-2-oxopentanoic acid <=> L-Isoleucine. Reaction R02199. No gene is listed for this step.

[Siroheme biosynthesis, glutamyl-tRNA => siroheme (module M00846, partly present)]
(1) L-Glutamyl-tRNA(Glu) <=> (S)-4-Amino-5-oxopentanoate. L-Glutamyl-tRNA(Glu) + NADPH + H+ <=> (S)-4-Amino-5-oxopentanoate + tRNA(Glu) + NADP+ (R04109, EC 1.2.1.70). Catalysed by glutamyl-tRNA reductase: Cmaq_1730.
(2) (S)-4-Amino-5-oxopentanoate <=> 5-Aminolevulinate. 5-Aminolevulinate <=> (S)-4-Amino-5-oxopentanoate (R02272, EC 5.4.3.8). Catalysed by glutamate-1-semialdehyde 2,1-aminomutase: Cmaq_0284, Cmaq_1413.
(3) 5-Aminolevulinate <=> Porphobilinogen. 2 5-Aminolevulinate <=> Porphobilinogen + 2 H2O (R00036, EC 4.2.1.24). Catalysed by porphobilinogen synthase: Cmaq_1740.
(4) Porphobilinogen <=> Hydroxymethylbilane. 4 Porphobilinogen + H2O <=> Hydroxymethylbilane + 4 Ammonia (R00084, EC 2.5.1.61). Catalysed by hydroxymethylbilane synthase: Cmaq_1121.
(5) Hydroxymethylbilane <=> Uroporphyrinogen III. Hydroxymethylbilane <=> Uroporphyrinogen III + H2O (R03165, EC 4.2.1.75). Catalysed by uroporphyrinogen-III synthase: Cmaq_1901.
(6) Uroporphyrinogen III <=> Precorrin 2. 2 S-Adenosyl-L-methionine + Uroporphyrinogen III <=> 2 S-Adenosyl-L-homocysteine + Precorrin 2 (R03194, EC 2.1.1.107). Catalysed by uroporphyrin-III C-methyltransferase: Cmaq_1227, Cmaq_1313.
(7) Precorrin 2 <=> Sirohydrochlorin. Precorrin 2 + NAD+ <=> Sirohydrochlorin + NADH + H+ (R03947, EC 1.3.1.76). Catalysed by precorrin-2 dehydrogenase: Cmaq_1731.
(8) Sirohydrochlorin <=> Siroheme. Reaction R02864. No gene is listed for this step.

[Shikimate pathway, phosphoenolpyruvate + erythrose-4P => chorismate (module M00022, partly present)]
(1) Phosphoenolpyruvate + D-Erythrose 4-phosphate <=> 2-Dehydro-3-deoxy-D-arabino-heptonate 7-phosphate. Phosphoenolpyruvate + D-Erythrose 4-phosphate + H2O <=> 2-Dehydro-3-deoxy-D-arabino-heptonate 7-phosphate + Orthophosphate (R01826, EC 2.5.1.54). Catalysed by 3-deoxy-7-phosphoheptulonate synthase: Cmaq_0807.
(2) 2-Dehydro-3-deoxy-D-arabino-heptonate 7-phosphate <=> 3-Dehydroquinate. 2-Dehydro-3-deoxy-D-arabino-heptonate 7-phosphate <=> 3-Dehydroquinate + Orthophosphate (R03083, EC 4.2.3.4). Catalysed by 3-dehydroquinate synthase: Cmaq_0806.
(3) 3-Dehydroquinate <=> 3-Dehydroshikimate. 3-Dehydroquinate <=> 3-Dehydroshikimate + H2O (R03084, EC 4.2.1.10). Catalysed by 3-dehydroquinate dehydratase I: Cmaq_0674, Cmaq_1815.
(4) 3-Dehydroshikimate <=> Shikimate. Reaction R02413. No gene is listed for this step.
(5) Shikimate <=> Shikimate 3-phosphate. ATP + Shikimate <=> ADP + Shikimate 3-phosphate (R02412, EC 2.7.1.71). Catalysed by shikimate kinase: Cmaq_1857.
(6) Shikimate 3-phosphate <=> 5-O-(1-Carboxyvinyl)-3-phosphoshikimate. Phosphoenolpyruvate + Shikimate 3-phosphate <=> Orthophosphate + 5-O-(1-Carboxyvinyl)-3-phosphoshikimate (R03460, EC 2.5.1.19). Catalysed by 3-phosphoshikimate 1-carboxyvinyltransferase: Cmaq_1850.
(7) 5-O-(1-Carboxyvinyl)-3-phosphoshikimate <=> Chorismate. 5-O-(1-Carboxyvinyl)-3-phosphoshikimate <=> Chorismate + Orthophosphate (R01714, EC 4.2.3.5). Catalysed by chorismate synthase: Cmaq_0530.

[Ornithine-ammonia cycle (module M00978, partly present)]
(1) Ammonia <=> L-Glutamine. ATP + L-Glutamate + Ammonia <=> ADP + Orthophosphate + L-Glutamine (R00253, EC 6.3.1.2). Catalysed by glutamine synthetase: Cmaq_1766.
(2) L-Glutamine <=> Carbamoyl phosphate. 2 ATP + L-Glutamine + HCO3- + H2O <=> 2 ADP + Orthophosphate + L-Glutamate + Carbamoyl phosphate (R00575, EC 6.3.5.5). Catalysed by carbamoyl-phosphate synthase large subunit: Cmaq_1296; carbamoyl-phosphate synthase small subunit: Cmaq_1295.
(3) Carbamoyl phosphate <=> L-Citrulline. Carbamoyl phosphate + L-Ornithine <=> Orthophosphate + L-Citrulline (R01398, EC 2.1.3.3). Catalysed by ornithine carbamoyltransferase: Cmaq_0092.
(4) L-Citrulline <=> N-(L-Arginino)succinate. ATP + L-Citrulline + L-Aspartate <=> AMP + Diphosphate + N-(L-Arginino)succinate (R01954, EC 6.3.4.5). Catalysed by argininosuccinate synthase: Cmaq_0765.
(5) N-(L-Arginino)succinate <=> L-Arginine. N-(L-Arginino)succinate <=> Fumarate + L-Arginine (R01086, EC 4.3.2.1). Catalysed by argininosuccinate lyase: Cmaq_0766.
(6) L-Arginine <=> CO2 + Ammonia. Reaction R13308. No gene is listed for this step.

[Glyoxylate cycle (module M00012, partly present)]
(1) Acetyl-CoA + Oxaloacetate <=> Citrate. Citrate + CoA <=> Acetyl-CoA + H2O + Oxaloacetate (R00351, EC 2.3.3.1, 2.3.3.3, 2.3.3.5). Catalysed by citrate synthase: Cmaq_0306; citrate (Re)-synthase: Cmaq_1917.
(2) Citrate <=> cis-Aconitate. Citrate <=> cis-Aconitate + H2O (R01325, EC 4.2.1.3). Catalysed by aconitate hydratase: Cmaq_0626.
(3) cis-Aconitate <=> Isocitrate. Isocitrate <=> cis-Aconitate + H2O (R01900, EC 4.2.1.3). Catalysed by aconitate hydratase: Cmaq_0626.
(4) Isocitrate <=> Glyoxylate. Reaction R00479. No gene is listed for this step.
(5) Acetyl-CoA + Glyoxylate => (S)-Malate. Reaction R00472 or R00473 then R10612. No gene is listed for this step.
(6) (S)-Malate <=> Oxaloacetate. (S)-Malate + NAD+ <=> Oxaloacetate + NADH + H+ (R00342, EC 1.1.1.37). Catalysed by malate dehydrogenase: Cmaq_1675.

[dTDP-L-Rha biosynthesis, Glc-1P => dTDP-L-Rha (module M00793, partly present)]
(1) D-Glucose 1-phosphate <=> dTDP-glucose. dTTP + D-Glucose 1-phosphate <=> Diphosphate + dTDP-glucose (R02328, EC 2.7.7.24). Catalysed by glucose-1-phosphate thymidylyltransferase: Cmaq_0529, Cmaq_1475.
(2) dTDP-glucose <=> dTDP-4-oxo-6-deoxy-D-glucose. Reaction R06513. No gene is listed for this step.
(3) dTDP-4-oxo-6-deoxy-D-glucose <=> dTDP-4-dehydro-beta-L-rhamnose (R06514, EC 5.1.3.13). Catalysed by dTDP-4-dehydrorhamnose 3,5-epimerase: Cmaq_1473.
(4) dTDP-4-dehydro-beta-L-rhamnose <=> dTDP-L-rhamnose. dTDP-L-rhamnose + NADP+ <=> dTDP-4-dehydro-beta-L-rhamnose + NADPH + H+ (R02777, EC 1.1.1.133). Catalysed by dTDP-4-dehydrorhamnose reductase: Cmaq_1426.

[Heme biosynthesis, archaea, siroheme => heme (module M00847, partly present)]
(1) Siroheme <=> 12,18-Didecarboxysiroheme. Reaction R12000. No gene is listed for this step.
(2) 12,18-Didecarboxysiroheme <=> Fe-coproporphyrin III (R12001). Catalysed by Fe-coproporphyrin III synthase: Cmaq_1347.
(3) Fe-coproporphyrin III <=> Heme. Fe-coproporphyrin III + 2 S-Adenosyl-L-methionine <=> Heme + 2 CO2 + 2 5'-Deoxyadenosine + 2 L-Methionine (R12002, EC 1.3.98.6). Catalysed by AdoMet-dependent heme synthase: Cmaq_1900.

[Further reactions]
  L-Glutamate <=> L-Glutamyl-tRNA(Glu). tRNA(Glu) + L-Glutamate + ATP <=> L-Glutamyl-tRNA(Glu) + Diphosphate + AMP (R05578, EC 6.1.1.17). Catalysed by glutamyl-tRNA synthetase: Cmaq_1533.
  2-Phosphoglycolate <=> Glycolate. 2-Phosphoglycolate + H2O <=> Glycolate + Orthophosphate (R01334, EC 3.1.3.18). Catalysed by phosphoglycolate phosphatase: Cmaq_1223.
  Glycolate + Oxygen <=> Glyoxylate + Hydrogen peroxide (R00475, EC 1.1.3.15). Catalysed by glycolate dehydrogenase FAD-linked subunit: Cmaq_0269.
  Glyoxylate + L-Glutamate <=> 2-Oxoglutarate + Glycine. Glycine + 2-Oxoglutarate <=> Glyoxylate + L-Glutamate (R00372, EC 2.6.1.-). Catalysed by 2-aminoadipate transaminase: Cmaq_0878, Cmaq_1964.
  Glycine <=> L-Serine. 5,10-Methylenetetrahydrofolate + Glycine + H2O <=> Tetrahydrofolate + L-Serine (R00945, EC 2.1.2.1). Catalysed by glycine hydroxymethyltransferase: Cmaq_0346.
  Hydroxypyruvate <=> D-Glycerate. D-Glycerate + NAD+ <=> Hydroxypyruvate + NADH + H+ (R01388, EC 1.1.1.26). Catalysed by glyoxylate reductase: Cmaq_0846.
  Glycine <=> Ammonia. Glycine + Tetrahydrofolate + NAD+ <=> 5,10-Methylenetetrahydrofolate + Ammonia + CO2 + NADH + H+ (R01221, EC 1.4.1.27). Catalysed by dihydrolipoyl dehydrogenase: Cmaq_0249.
  FMN <=> FAD. ATP + FMN <=> Diphosphate + FAD (R00161, EC 2.7.7.2). Catalysed by FAD synthetase: Cmaq_1245.
  1,4-Dihydroxy-2-naphthoate + all-trans-Polyprenyl diphosphate <=> Demethylmenaquinol. all-trans-Polyprenyl diphosphate + 1,4-Dihydroxy-2-naphthoate <=> Demethylmenaquinol + Diphosphate + CO2 (R10757, EC 2.5.1.74). Catalysed by 1,4-dihydroxy-2-naphthoate polyprenyltransferase: Cmaq_1237.
  Demethylmenaquinol <=> Menaquinol. Demethylmenaquinol + S-Adenosyl-L-methionine <=> Menaquinol + S-Adenosyl-L-homocysteine (R09736, EC 2.1.1.163). Catalysed by demethylmenaquinone methyltransferase / 2-methoxy-6-polyprenyl-1,4-benzoquinol methylase: Cmaq_0921.
  4-Hydroxy-3-polyprenylbenzoate <=> 2-Polyprenylphenol. 2-Polyprenylphenol + CO2 <=> 4-Hydroxy-3-polyprenylbenzoate (R04985, EC 4.1.1.98). Catalysed by 4-hydroxy-3-polyprenylbenzoate decarboxylase: Cmaq_1236; flavin prenyltransferase: Cmaq_0743.
  2-Methoxy-6-all-trans-polyprenyl-1,4-benzoquinol <=> 5-Methoxy-2-methyl-3-(all-trans-polyprenyl)benzene-1,4-diol. S-Adenosyl-L-methionine + 2-Methoxy-6-all-trans-polyprenyl-1,4-benzoquinol <=> S-Adenosyl-L-homocysteine + 5-Methoxy-2-methyl-3-(all-trans-polyprenyl)benzene-1,4-diol (R09737, EC 2.1.1.201). Catalysed by demethylmenaquinone methyltransferase / 2-methoxy-6-polyprenyl-1,4-benzoquinol methylase: Cmaq_0921.
  D-Fructose 6-phosphate <=> D-Mannose 6-phosphate. D-Mannose 6-phosphate <=> D-Fructose 6-phosphate (R00772, EC 5.3.1.8). Catalysed by glucose/mannose-6-phosphate isomerase: Cmaq_1967.
  D-Mannose 6-phosphate <=> D-Mannose 1-phosphate (R01818, EC 5.4.2.8). Catalysed by phosphomannomutase / phosphoglucomutase: Cmaq_1688.
  D-Mannose 1-phosphate <=> GDP-mannose. GTP + D-Mannose 1-phosphate <=> Diphosphate + GDP-mannose (R00885, EC 2.7.7.13). Catalysed by mannose-1-phosphate guanylyltransferase: Cmaq_0561.
  Indoleglycerol phosphate <=> Indole. Indoleglycerol phosphate <=> Indole + D-Glyceraldehyde 3-phosphate (R02340, EC 4.2.1.20). Catalysed by tryptophan synthase alpha chain: Cmaq_1047; tryptophan synthase beta chain: Cmaq_1046; tryptophan synthase beta chain: Cmaq_0990.
  L-Methionine <=> S-Adenosyl-L-methionine. Orthophosphate + Diphosphate + S-Adenosyl-L-methionine <=> ATP + L-Methionine + H2O (R00177, EC 2.5.1.6). Catalysed by S-adenosylmethionine synthetase: Cmaq_0865.
  meso-2,6-Diaminoheptanedioate <=> L-Lysine. meso-2,6-Diaminoheptanedioate <=> L-Lysine + CO2 (R00451, EC 4.1.1.20). Catalysed by diaminopimelate decarboxylase: Cmaq_0523.
  3-Methyl-2-oxobutanoic acid <=> 2-Dehydropantoate. 5,10-Methylenetetrahydrofolate + 3-Methyl-2-oxobutanoic acid + H2O <=> Tetrahydrofolate + 2-Dehydropantoate (R01226, EC 2.1.2.11). Catalysed by 3-methyl-2-oxobutanoate hydroxymethyltransferase: Cmaq_1782.
  2-Dehydropantoate <=> (R)-Pantoate. (R)-Pantoate + NADP+ <=> 2-Dehydropantoate + NADPH + H+ (R02472, EC 1.1.1.169). Catalysed by 2-dehydropantoate 2-reductase: Cmaq_1786.
  Prephenate <=> Phenylpyruvate. Prephenate <=> Phenylpyruvate + H2O + CO2 (R01373, EC 4.2.1.51). Catalysed by prephenate dehydratase: Cmaq_1344.
  Phenylpyruvate <=> L-Phenylalanine. L-Phenylalanine + 2-Oxoglutarate <=> Phenylpyruvate + L-Glutamate (R00694, EC 2.6.1.1, 2.6.1.9). Catalysed by aspartate aminotransferase: Cmaq_0127, Cmaq_0323, Cmaq_0643, Cmaq_1088; histidinol-phosphate aminotransferase: Cmaq_1410.
  L-Arogenate <=> L-Phenylalanine. L-Arogenate <=> L-Phenylalanine + H2O + CO2 (R00691, EC 4.2.1.51). Catalysed by prephenate dehydratase: Cmaq_1344.
  Acetate <=> Acetyl-CoA. ATP + Acetate + CoA <=> AMP + Diphosphate + Acetyl-CoA (R00235, EC 6.2.1.1). Catalysed by acetyl-CoA synthetase: Cmaq_0256.
  cis-beta-D-Glucosyl-2-hydroxycinnamate <=> cis-2-Hydroxycinnamate. cis-beta-D-Glucosyl-2-hydroxycinnamate + H2O <=> cis-2-Hydroxycinnamate + D-Glucose (R04998, EC 3.2.1.21). Catalysed by beta-glucosidase: Cmaq_1217, Cmaq_1311; beta-glucosidase: Cmaq_1537.
  Malonyl-CoA <=> Dodecanoyl-[acyl-carrier protein]. Malonyl-CoA + Acetyl-CoA <=> Dodecanoyl-[acyl-carrier protein] (R11671). Catalysed by 3-oxoacyl-[acyl-carrier protein] reductase: Cmaq_0839, Cmaq_1385.
  L-Aspartate <=> Oxaloacetate. L-Aspartate + 2-Oxoglutarate <=> Oxaloacetate + L-Glutamate (R00355, EC 2.6.1.1). Catalysed by aspartate aminotransferase: Cmaq_0127, Cmaq_0323, Cmaq_0643, Cmaq_1088.
  Glycerone phosphate <=> sn-Glycerol 1-phosphate. sn-Glycerol 1-phosphate + NAD+ <=> Glycerone phosphate + NADH + H+ (R05679, EC 1.1.1.261). Catalysed by glycerol-1-phosphate dehydrogenase [NAD(P)+]: Cmaq_1971.
  sn-Glycerol 1-phosphate <=> 3-(O-Geranylgeranyl)-sn-glycerol 1-phosphate. Geranylgeranyl diphosphate + sn-Glycerol 1-phosphate <=> Diphosphate + 3-(O-Geranylgeranyl)-sn-glycerol 1-phosphate (R04158, EC 2.5.1.41). Catalysed by phosphoglycerol geranylgeranyltransferase: Cmaq_0928.
